D-Alanine metabolism in an organism or community that the file does not name
Subsystem of BPE_RA6 (Devlin-Moyer/macaw), a genome-scale metabolic model of an organism or community that the file does not name. It holds 4 reactions and 6 genes.

1. alanine racemase, EC 5.1.1.1
   L-Alanine ⇌ D-Alanine  (system)
   Genes: BP1221 or BP2228

2. D-Alanine:2-oxoglutarate aminotransferase, EC 2.6.1.21
   2-Oxoglutarate + D-Alanine ⇌ Pyruvate + D-Glutamate  (system)
   Genes: BP0103 or BP0769

3. D-alanine:D-alanine ligase (ADP-forming), EC 6.3.2.4
   ATP + 2 D-Alanine ⇌ ADP + Orthophosphate + D-Alanyl-D-alanine  (system)
   Genes: BP3021

4. D-Alanine:poly(ribitol phosphate) ligase (AMP-forming), EC 6.1.1.13
   ATP + D-Alanine + Poly(ribitol phosphate) → Diphosphate + AMP + O-D-Alanyl-poly(ribitol phosphate)  (system)
   Genes: BP2987

Genes: BP1221, BP2228, BP0103, BP0769, BP3021, BP2987